Amino sugar and nucleotide sugar metabolism in an organism or community that the file does not name
Subsystem of BIN_10_SEED_model (joshamilton/Hamilton_acI_2017), a genome-scale metabolic model of an organism or community that the file does not name. It holds 5 reactions and 4 genes.
The model file names no subsystems; reactions are grouped by the subsystem or pathway that their identifiers have in BiGG, VMH, KEGG or MetaCyc, so a group may be only a fragment of its pathway.

reaction | equation | compartment | EC | gene rule | PMID
Acetyl-CoA:D-glucosamine-1-phosphate N-acetyltransferase | D-Glucosamine1-phosphate + Acetyl-CoA → H+ + N-Acetyl-D-glucosamine1-phosphate + CoA | cytosol_0 | 2.3.1.4 | BIN_10_CDS_557 and BIN_10_CDS_557 | -
UTP:N-acetyl-alpha-D-glucosamine-1-phosphate uridylyltransferase | N-Acetyl-D-glucosamine1-phosphate + UTP ⇌ PPi + UDP-N-acetylglucosamine | cytosol_0 | 2.7.7.23 | BIN_10_CDS_557 and BIN_10_CDS_557 | -
Phosphoenolpyruvate:UDP-N-acetyl-D-glucosamine | Phosphoenolpyruvate + UDP-N-acetylglucosamine ⇌ UDP-N-acetylglucosamine enolpyruvate + H+ + Phosphate | cytosol_0 | 2.5.1.7 | BIN_10_CDS_1352 | -
UDP-N-acetylmuramate:NADP+ oxidoreductase | UDP-MurNAc + NADP ⇌ UDP-N-acetylglucosamine enolpyruvate + H+ + NADPH | cytosol_0 | 1.1.1.158 | BIN_10_CDS_573 | -
D-Glucosamine 1-phosphate 1,6-phosphomutase | D-Glucosamine1-phosphate ⇌ D-Glucosamine phosphate | cytosol_0 | 5.4.2.2 | BIN_10_CDS_1788 | -